dTDP-L-megosamine biosynthesis in Eshraghiella crossota DSM 2876
Subsystem of Generated by homology with MetaCyc database (JunGeng/Microbiota-D3), a genome-scale metabolic model of Eshraghiella crossota DSM 2876. It holds 3 reactions and 3 genes.

- alpha-D-glucopyranose 1-phosphate + H+ + dTTP → dTDP-alpha-D-glucose + diphosphate in the system. glucose-1-phosphate thymidylyltransferase;dTDP-glucose pyrophosphorylase (EC 2.7.7.24), encoded by rfbA.
- dTDP-alpha-D-glucose → dTDP-4-dehydro-6-deoxy-alpha-D-glucopyranose + H2O in the system. dTDP-glucose 4,6-dehydratase;dTDP-D-glucose 4,6-dehydratase;dTDP-glucose-4,6-dehydratase (EC 4.2.1.46), encoded by rfbB.
- dTDP-4-dehydro-6-deoxy-alpha-D-glucopyranose → dTDP-2,6-dideoxy-D-glycero-hex-2-enos-4-ulose + H+ + H2O in the system. dTDP-4-dehydro-6-deoxy-D-glucose 2,3-dehydratase, encoded by NQ527_RS03655. PMID 11932454, 18345667.

Genes: rfbA, rfbB, NQ527_RS03655